Terpenoid backbone biosynthesis in Bacteroides fragilis HMW 615
Subsystem of AGORA2 Bacteroides fragilis HMW 615, a genome-scale metabolic model of Bacteroides fragilis HMW 615, version 2.01. It holds 14 reactions and 15 genes.

- Glyceraldehyde 3-phosphate + H+ + Pyruvate → CO2 + 1-deoxy-D-xylulose 5-phosphate in the cytosol. 1-deoxy-D-xylulose 5-phosphate synthase (EC 4.1.3.37), encoded by 1073387.4.1425.peg or 1073387.4.370.peg.
- 1-deoxy-D-xylulose 5-phosphate + H+ + NADPH ⇌ 2-C-methyl-D-erythritol 4-phosphate + NADP+ in the cytosol. 1-deoxy-D-xylulose reductoisomerase, reversible (EC 1.1.1.267), encoded by HMPREF1204_RS03145 or WP_005802379.1.
- 2-C-methyl-D-erythritol 4-phosphate + CTP + H+ → 4-(cytidine 5-diphospho)-2-C-methyl-D-erythritol + Diphosphate in the cytosol. 2-C-methyl-D-erythritol 4-phosphate cytidylyltransferase (EC 2.7.7.60), encoded by HMPREF1204_RS01930 or WP_005802112.1.
- 4-(cytidine 5-diphospho)-2-C-methyl-D-erythritol + ATP → 2-phospho-4-(cytidine 5-diphospho)-2-C-methyl-D-erythritol + ADP + H+ in the cytosol. 4-(cytidine 5-diphospho)-2-C-methyl-D-erythritol kinase (EC 2.7.1.148), encoded by HMPREF1204_RS09575.
- 2-phospho-4-(cytidine 5-diphospho)-2-C-methyl-D-erythritol → 2-C-methyl-D-erythritol 2,4-cyclodiphosphate + CMP in the cytosol. 2-C-methyl-D-erythritol 2,4-cyclodiphosphate synthase (EC 4.6.1.12), encoded by HMPREF1204_RS13940 or WP_005791741.1.
- 2-C-methyl-D-erythritol 2,4-cyclodiphosphate + NADH → 1-hydroxy-2-methyl-2-(E)-butenyl 4-diphosphate + H2O + NAD+ in the cytosol. 2C-methyl-D-erythritol 2,4 cyclodiphosphate dehydratase (EC 1.17.7.1), encoded by HMPREF1204_RS15170.
- 1-hydroxy-2-methyl-2-(E)-butenyl 4-diphosphate + H+ + NADH → Dimethylallyl diphosphate + H2O + NAD+ in the cytosol. 1-hydroxy-2-methyl-2-(E)-butenyl 4-diphosphate reductase (dmpp) (EC 1.17.1.2), encoded by WP_005797949.1 or HMPREF1204_RS02910.
- 1-hydroxy-2-methyl-2-(E)-butenyl 4-diphosphate + H+ + NADPH ⇌ Dimethylallyl diphosphate + H2O + NADP+ in the cytosol. 4-hydroxy-3-methylbut-2-enyl diphosphate reductase (NADP), reversible (EC 1.17.1.2), encoded by WP_005797949.1 or HMPREF1204_RS02910.
- Dimethylallyl diphosphate + Leachianone G ⇌ Diphosphate + Sophoraflavanone G in the cytosol. dimethylallyl-diphosphate:leachianone-G 2-dimethylallyltransferase, encoded by HMPREF1204_RS20210 or HMPREF1204_RS19665.
- Dimethylallyl diphosphate + Naringenin ⇌ Flavaprenin + Diphosphate in the cytosol. dimethylallyl-diphosphate:naringenin 8-dimethylallyltransferase, encoded by HMPREF1204_RS03085.
- 1-hydroxy-2-methyl-2-(E)-butenyl 4-diphosphate + H+ + NADH → H2O + Isopentenyl diphosphate + NAD+ in the cytosol. 1-hydroxy-2-methyl-2-(E)-butenyl 4-diphosphate reductase (ipdp) (EC 1.17.1.2), encoded by WP_005797949.1 or HMPREF1204_RS02910.
- all-trans-Heptaprenyl diphosphate + Isopentenyl diphosphate → all-trans-Octaprenyl diphosphate + Diphosphate in the cytosol. all-trans-Heptaprenyltransferase (EC 2.5.1.90), no gene assigned.
- Farnesyl diphosphate + 4 Isopentenyl diphosphate → all-trans-Heptaprenyl diphosphate + 4 Diphosphate in the cytosol. prenyl transferase (EC 2.5.1.30), no gene assigned.
- 1-hydroxy-2-methyl-2-(E)-butenyl 4-diphosphate + H+ + NADPH → H2O + Isopentenyl diphosphate + NADP+ in the cytosol. isopentenyl-diphosphateNAD(P)+ oxidoreductase (EC 1.17.1.2), encoded by HMPREF1204_RS02910 or WP_005797949.1.

Genes: HMPREF1204_RS09575, WP_005797949.1, HMPREF1204_RS02910, HMPREF1204_RS03145, WP_005802379.1, 1073387.4.1425.peg, 1073387.4.370.peg, HMPREF1204_RS20210, HMPREF1204_RS19665, HMPREF1204_RS15170, HMPREF1204_RS13940, WP_005791741.1, HMPREF1204_RS01930, WP_005802112.1, HMPREF1204_RS03085